One subsystem of AAA278O22Balanced (celawson87/reverseEcology), a genome-scale metabolic model of an organism or community that the file does not name: 4 reactions and 15 genes.

1. NADH dehydrogenase (ubiquinone-8 & 3.5 protons), EC 1.6.5.3
   4.5 H+ [cytoplasm] + NADH [cytoplasm] + Ubiquinone-8 [cytoplasm] <=> NAD [cytoplasm] + 3.5 H+ [extracellular] + Ubiquinol-8 [cytoplasm]
   Genes: kb|g.236177.CDS.790 and kb|g.236177.CDS.789 and kb|g.236177.CDS.791 and kb|g.236177.CDS.787 and kb|g.236177.CDS.796 and kb|g.236177.CDS.793 and kb|g.236177.CDS.799 and kb|g.236177.CDS.792 and kb|g.236177.CDS.788 and kb|g.236177.CDS.795 and kb|g.236177.CDS.794 and kb|g.236177.CDS.798 and kb|g.236177.CDS.800 and kb|g.236177.CDS.797

2. NADH dehydrogenase (demethylmenaquinone-8 & 0 protons), EC 1.6.5.3
   H+ + NADH + 2-Demethylmenaquinone 8 => NAD + 2-Demethylmenaquinol 8  (cytoplasm)
   Genes: kb|g.236177.CDS.541

3. NADH dehydrogenase (ubiquinone-8 ), EC 1.6.5.3
   H+ + NADH + Ubiquinone-8 => NAD + Ubiquinol-8  (cytoplasm)
   Genes: kb|g.236177.CDS.541

4. NADH dehydrogenase (menaquinone-8 & 0 protons), EC 1.6.5.3
   H+ + NADH + Menaquinone 8 => NAD + Menaquinol 8  (cytoplasm)
   Genes: kb|g.236177.CDS.541

Genes: kb|g.236177.CDS.790, kb|g.236177.CDS.789, kb|g.236177.CDS.791, kb|g.236177.CDS.787, kb|g.236177.CDS.796, kb|g.236177.CDS.793, kb|g.236177.CDS.799, kb|g.236177.CDS.792, kb|g.236177.CDS.788, kb|g.236177.CDS.795, kb|g.236177.CDS.794, kb|g.236177.CDS.798, kb|g.236177.CDS.800, kb|g.236177.CDS.797, kb|g.236177.CDS.541

Subsystem: Respiratory Complex I